Pathway: Integrated stress response (ISR) signaling pathway - Saccharolobus islandicus M.14.25
KEGG pathway sia04156
Organism: Saccharolobus islandicus M.14.25 (Prokaryotes > Archaea > Thermoproteota > Saccharolobus)
Projected from a reference pathway through KEGG orthologs, so not all of it need apply to this organism.
Class: Cellular Processes > Cell growth and death

## Genes
M1425_1169: translation initiation factor 2, alpha subunit [K03237]
M1425_0175: Translation initiation factor IF2/IF5 [K03238]
M1425_1692: protein synthesis factor GTP-binding [K03242]
M1425_R0016: tRNA-Met [K14230]
M1425_R0022: tRNA-Met [K14230]
M1425_R0037: tRNA-Met [K14230]
M1425_1352: thermosome [K04077; EC 5.6.1.7]
M1425_1850: thermosome [K04077; EC 5.6.1.7]
M1425_2355: thermosome [K04077; EC 5.6.1.7]
